Oxidative phosphorylation - Bacillus cereus 03BB102
KEGG pathway bcx00190
Organism: Bacillus cereus 03BB102 (Prokaryotes > Bacteria > Bacilli > Bacillus)
Derived from the reference map by orthology, which does not show that the pathway is active here.
Class: Metabolism > Energy metabolism

Reactions:
  Succinate + Quinone => Fumarate + Hydroquinone. Quinone + Succinate <=> Hydroquinone + Fumarate (R02164, EC 1.3.5.1). Catalysed by succinate dehydrogenase flavoprotein subunit: sdhA (BCA_4623); succinate dehydrogenase iron-sulfur subunit: sdhB (BCA_4622); succinate dehydrogenase cytochrome b subunit: sdhC (BCA_4624).
  Ubiquinone + NADH + H+ => Ubiquinol + NAD+. Ubiquinone + NADH + H+ + 4 H+ <=> Ubiquinol + NAD+ + 4 H+ (R11945, EC 7.1.1.2). Catalysed by NADH-quinone oxidoreductase subunit A: nuoA (BCA_5445); NADH-quinone oxidoreductase subunit B: nuoB (BCA_5444); NADH-quinone oxidoreductase subunit C: BCA_5443; NADH-quinone oxidoreductase subunit D: nuoD (BCA_5442); NADH-quinone oxidoreductase subunit H: nuoH (BCA_5441); NADH-quinone oxidoreductase subunit I: nuoI (BCA_5440); NADH-quinone oxidoreductase subunit J: nuoJ (BCA_5439); NADH-quinone oxidoreductase subunit K: nuoK (BCA_5438); NADH-quinone oxidoreductase subunit L: nuoL (BCA_5437); NADH-quinone oxidoreductase subunit M: nuoM (BCA_5436); NADH-quinone oxidoreductase subunit N: nuoN (BCA_5435).

Other genes on the map:
  BCA_5215: pyridine nucleotide-disulphide oxidoreductase [K03885; EC 1.6.5.9]
  BCA_5063: pyridine nucleotide-disulphide oxidoreductase [K03885; EC 1.6.5.9]
  BCA_5074: pyridine nucleotide-disulphide oxidoreductase [K03885; EC 1.6.5.9]
  qcrA (BCA_1581): menaquinol-cytochrome c reductase, iron-sulfur subunit [K03886; EC 7.1.1.8]
  qcrB (BCA_1582): menaquinol-cytochrome c reductase, cytochrome b subunit [K03887; EC 7.1.1.8]
  qcrC (BCA_1583): menaquinol-cytochrome c reductase, cytochrome b/c subunit [K03888; EC 7.1.1.8]
  BCA_4050: protoheme IX farnesyltransferase [K02257; EC 2.5.1.141]
  ctaF (BCA_4046): cytochrome c oxidase, subunit IVB [K02277; EC 7.1.1.9]
  ctaE (BCA_4047): cytochrome c oxidase, subunit III [K02276; EC 7.1.1.9]
  ctaD (BCA_4048): cytochrome c oxidase, subunit I [K02274; EC 7.1.1.9]
  ctaC (BCA_4049): cytochrome c oxidase, subunit II [K02275; EC 7.1.1.9]
  ctaA (BCA_4051): cytochrome aa3 controlling protein [K02259; EC 1.17.99.9]
  qoxD (BCA_0738): cytochrome aa3 quinol oxidase, subunit IV [K02829; EC 7.1.1.5]
  qoxC (BCA_0739): cytochrome aa3 quinol oxidase, subunit III [K02828; EC 7.1.1.5]
  qoxB (BCA_0740): cytochrome aa3 quinol oxidase, subunit I [K02827; EC 7.1.1.5]
  qoxA (BCA_0741): cytochrome aa3 quinol oxidase, subunit II [K02826; EC 7.1.1.5]
  cydA3 (BCA_5360): cytochrome d ubiquinol oxidase, subunit I [K00425; EC 7.1.1.7]
  cydA1 (BCA_2009): cytochrome d ubiquinol oxidase, subunit I [K00425; EC 7.1.1.7]
  cydA2 (BCA_4925): cytochrome d ubiquinol oxidase, subunit I [K00425; EC 7.1.1.7]
  BCA_5361: putative cytochrome d ubiquinol oxidase, subunit II [K00426; EC 7.1.1.7]
  cydB1 (BCA_2010): cytochrome d ubiquinol oxidase, subunit II [K00426; EC 7.1.1.7]
  BCA_4084: cytochrome d ubiquinol oxidase, subunit II-like protein [K00426; EC 7.1.1.7]
  cydB2 (BCA_4926): cytochrome d ubiquinol oxidase, subunit II [K00426; EC 7.1.1.7]
  atpA (BCA_5452): ATP synthase F1, alpha subunit [K02111; EC 7.1.2.2, 7.2.2.1]
  atpD (BCA_5450): ATP synthase F1, beta subunit [K02112; EC 7.1.2.2, 7.2.2.1]
  atpG (BCA_5451): ATP synthase F1, gamma subunit [K02115]
  atpH (BCA_5453): ATP synthase F1, delta subunit [K02113]
  atpC (BCA_5449): ATP synthase F1, epsilon subunit [K02114]
  atpB (BCA_5456): ATP synthase F0, A subunit [K02108]
  atpF (BCA_5454): ATP synthase F0, B subunit [K02109]
  atpE (BCA_5455): ATP synthase F0, C subunit [K02110]
  ppaC (BCA_2907): inorganic pyrophosphatase, manganese-dependent [K15986; EC 3.6.1.1]
  BCA_5289: hydrolase, haloacid dehalogenase-like family [K06019; EC 3.6.1.1]
  ppk (BCA_4101): polyphosphate kinase [K00937; EC 2.7.4.1]

Modules complete in this genome:
  Cytochrome bc1 complex respiratory unit (M00151)
  Cytochrome c oxidase, prokaryotes (M00155)
  Cytochrome aa3-600 menaquinol oxidase (M00416)
  F-type ATPase, prokaryotes and chloroplasts (M00157)
